SRR9205715.asm1 (Gibbons-Lab/2021_microbiome_course_data): Energy Production and Conversion
Organism: an organism or community that the file does not name
8 reactions and 7 genes.
The model file names no subsystems; reactions are grouped by the subsystem or pathway that their identifiers have in BiGG, VMH, KEGG or MetaCyc, so a group may be only a fragment of its pathway.

1. Acetolactate synthase, EC 2.2.1.6
   H+ + Pyruvate + Thiamine diphosphate -> CO2 + Hydroxy ethyl Thiamin diphosphate  (cytosol)
   Genes: k141_58_29
   MetaNetX MNXR95272

2. FADH2 dehydrogenase (menaquinone 7 as acceptor)
   Flavin adenine dinucleotide reduced + Menaquinone 7 -> Flavin adenine dinucleotide oxidized + Menaquinol 7  (cytosol)
   Genes: k141_126_8

3. Isocitrate:NADP+ oxidoreductase (decarboxylating)
   Isocitrate + Nicotinamide adenine dinucleotide phosphate <-> H+ + Nicotinamide adenine dinucleotide phosphate - reduced + Oxalosuccinate  (cytosol)
   Genes: k141_140_39

4. Oxalosuccinate carboxy-lyase (2-oxoglutarate-forming)
   H+ + Oxalosuccinate -> 2-Oxoglutarate + CO2  (cytosol)
   Genes: k141_140_39

5. Phosphofructokinase (s7p)
   ATP + Sedoheptulose 7-phosphate -> ADP + Sedoheptulose 1,7-bisphosphate + H+  (cytosol)
   Genes: k141_140_47

6. Pyruvate:menaquinone oxidoreductase
   H2O + Menaquinone 7 + Pyruvate -> Acetate + CO2 + Menaquinol 7  (cytosol)
   Genes: k141_149_61

7. Acetyl-CoA synthetase
   Acetate + ATP + Coenzyme A -> Acetyl-CoA + AMP + Diphosphate  (cytosol)
   Genes: k141_14_12

8. Succinate dehydrogenase dehydrogenase (menaquinone 8 as acceptor)
   Flavin adenine dinucleotide oxidized + 2 H+ + Menaquinone 7 + Succinate -> Flavin adenine dinucleotide reduced + Fumarate + Menaquinol 7  (cytosol)
   Genes: k141_123_90